Threonine and Lysine Metabolism in an organism or community that the file does not name
Subsystem of lane122s000540_bin.2.p (franciscozorrilla/soil_auxo), a genome-scale metabolic model of an organism or community that the file does not name. It holds 10 reactions and 12 genes.
The model file names no subsystems; reactions are grouped by the subsystem or pathway that their identifiers have in BiGG, VMH, KEGG or MetaCyc, so a group may be only a fragment of its pathway.

reaction | equation | compartment | EC | gene rule | PMID
Aspartate kinase | L-Aspartate + ATP <=> 4-Phospho-L-aspartate + ADP | cytosol | 2.7.2.4 | NODE_1_length_1058893_cov_77_315366_222 or NODE_2_length_1045098_cov_75_010510_860 or NODE_4_length_438436_cov_103_358991_200 | -
Aspartate-semialdehyde dehydrogenase | L-Aspartate 4-semialdehyde + NADP+ + Phosphate <=> 4-Phospho-L-aspartate + H+ + NADPH | cytosol | 1.2.1.11 | NODE_1_length_1058893_cov_77_315366_223 | -
Diaminopimelate epimerase | LL-2,6-Diaminoheptanedioate <=> Meso-2,6-Diaminoheptanedioate | cytosol | 5.1.1.7 | NODE_3_length_989594_cov_103_351941_861 | -
Diaminopimelate decarboxylase | Meso-2,6-Diaminoheptanedioate + H+ => CO2 + L-Lysine | cytosol | 4.1.1.20 | NODE_2_length_1045098_cov_75_010510_334 | -
Lysine decarboxylase | H+ + L-Lysine => 1,5-Diaminopentane + CO2 | cytosol | 4.1.1.18 | NODE_7_length_55285_cov_90_348156_4 | -
Homoserine dehydrogenase (NADPH) | L-Homoserine + NADP+ <=> L-Aspartate 4-semialdehyde + H+ + NADPH | cytosol | 1.1.1.3 | NODE_3_length_989594_cov_103_351941_852 | -
Dihydrodipicolinate synthase | L-Aspartate 4-semialdehyde + Pyruvate => 2,3-Dihydrodipicolinate + 2 H2O + H+ | cytosol | - | NODE_1_length_1058893_cov_77_315366_221 | -
Dihydrodipicolinate reductase (NADPH) | 2,3-Dihydrodipicolinate + H+ + NADPH => NADP+ + 2,3,4,5-Tetrahydrodipicolinate | cytosol | 1.3.1.26 | NODE_2_length_1045098_cov_75_010510_245 | -
Homoserine kinase | ATP + L-Homoserine => ADP + H+ + O-Phospho-L-homoserine | cytosol | 2.7.1.39 | NODE_3_length_989594_cov_103_351941_854 | -
Threonine synthase | H2O + O-Phospho-L-homoserine => Phosphate + L-Threonine | cytosol | 4.2.3.1 | NODE_3_length_989594_cov_103_351941_853 | -